KBase model GCF_000177535.2: Carotenoid biosynthesis
Organism: Corynebacterium resistens DSM 45100
3 reactions and 1 gene.
The model file names no subsystems; reactions are grouped by the subsystem or pathway that their identifiers have in BiGG, VMH, KEGG or MetaCyc, so a group may be only a fragment of its pathway.

1. Geranylgeranyl-diphosphate:geranylgeranyl-diphosphate geranylgeranyltransferase (rxn01489_c0), EC 2.5.1.32, 2.5.1.99
   2 Geranylgeranyl diphosphate -> PPi + H+ + Prephytoene diphosphate  (cytosol)
   Genes: CRES_RS03110
   KEGG R02065

2. prephytoene diphosphate:geranylgeranyl-diphosphate geranylgeranyltransferase (rxn02945_c0), EC 2.5.1.32
   Prephytoene diphosphate -> PPi + H+ + 15-cis-Phytoene  (cytosol)
   Genes: CRES_RS03110
   KEGG R04218

3. prephytoene diphosphate:geranylgeranyl-diphosphate geranylgeranyltransferase (rxn05031_c0), EC 2.5.1.32
   Prephytoene diphosphate -> PPi + H+ + Phytoene  (cytosol)
   Genes: CRES_RS03110
   KEGG R07270